A KEGG organism pathway
Organism: Staphylococcus aureus subsp. aureus 71193 (MSSA) (Prokaryotes > Bacteria > Bacilli > Staphylococcus)
The steps and any description are KEGG's general ones. This genome's genes are matched to them by orthology.

Reaction sequence 1:
(1) D-Fructose 6-phosphate => D-Glucosamine 6-phosphate. L-Glutamine + D-Fructose 6-phosphate <=> L-Glutamate + D-Glucosamine 6-phosphate (R00768, EC 2.6.1.16). Catalysed by glutamine---fructose-6-phosphate transaminase (isomerizing): ST398NM01_2209.
(2) D-Glucosamine 6-phosphate => alpha-D-Glucosamine 1-phosphate. alpha-D-Glucosamine 1-phosphate <=> D-Glucosamine 6-phosphate (R02060, EC 5.4.2.10). Catalysed by phosphoglucosamine mutase: ST398NM01_2216.
(3) alpha-D-Glucosamine 1-phosphate => N-Acetyl-alpha-D-glucosamine 1-phosphate. Acetyl-CoA + alpha-D-Glucosamine 1-phosphate <=> CoA + N-Acetyl-alpha-D-glucosamine 1-phosphate (R05332, EC 2.3.1.157). Catalysed by bifunctional UDP-N-acetylglucosamine pyrophosphorylase / glucosamine-1-phosphate N-acetyltransferase: ST398NM01_0565.
(4) N-Acetyl-alpha-D-glucosamine 1-phosphate => UDP-N-acetyl-alpha-D-glucosamine. UTP + N-Acetyl-alpha-D-glucosamine 1-phosphate <=> Diphosphate + UDP-N-acetyl-alpha-D-glucosamine (R00416, EC 2.7.7.23). Catalysed by bifunctional UDP-N-acetylglucosamine pyrophosphorylase / glucosamine-1-phosphate N-acetyltransferase: ST398NM01_0565.
(5) UDP-N-acetyl-alpha-D-glucosamine => UDP-N-acetyl-3-(1-carboxyvinyl)-D-glucosamine. Phosphoenolpyruvate + UDP-N-acetyl-alpha-D-glucosamine <=> UDP-N-acetyl-3-(1-carboxyvinyl)-D-glucosamine + Orthophosphate (R00660, EC 2.5.1.7). Catalysed by UDP-N-acetylglucosamine 1-carboxyvinyltransferase: ST398NM01_2142, ST398NM01_2166.
(6) UDP-N-acetyl-3-(1-carboxyvinyl)-D-glucosamine => UDP-N-acetylmuramate. UDP-N-acetylmuramate + NAD+ <=> UDP-N-acetyl-3-(1-carboxyvinyl)-D-glucosamine + NADH + H+ (R03191, EC 1.3.1.98). Catalysed by UDP-N-acetylmuramate dehydrogenase: ST398NM01_0814. Alternatively: UDP-N-acetylmuramate + NADP+ <=> UDP-N-acetyl-3-(1-carboxyvinyl)-D-glucosamine + NADPH + H+ (R03192, EC 1.3.1.98). Catalysed by UDP-N-acetylmuramate dehydrogenase: ST398NM01_0814.

Reaction sequence 2:
(1) UDP-N-acetyl-alpha-D-glucosamine => UDP-2-acetamido-2,6-dideoxy-beta-L-arabino-hexos-4-ulose. UDP-N-acetyl-alpha-D-glucosamine <=> UDP-2-acetamido-2,6-dideoxy-beta-L-arabino-hexos-4-ulose + H2O (R09697, EC 4.2.1.115). Catalysed by UDP-N-acetylglucosamine 4,6-dehydratase: ST398NM01_0167.
(2) UDP-2-acetamido-2,6-dideoxy-beta-L-arabino-hexos-4-ulose <=> UDP-2-acetamido-2,6-dideoxy-beta-L-lyxo-4-hexulose (R12553, EC 1.1.1.367). Catalysed by UDP-2-acetamido-2,6-beta-L-arabino-hexul-4-ose reductase: ST398NM01_0168.
(3) UDP-2-acetamido-2,6-dideoxy-beta-L-lyxo-4-hexulose => UDP-2-acetamido-2,6-dideoxy-beta-L-talose. UDP-2-acetamido-2,6-dideoxy-beta-L-lyxo-4-hexulose + NADPH + H+ <=> UDP-2-acetamido-2,6-dideoxy-beta-L-talose + NADP+ (R12552, EC 1.1.1.367). Catalysed by UDP-2-acetamido-2,6-beta-L-arabino-hexul-4-ose reductase: ST398NM01_0168.
(4) UDP-2-acetamido-2,6-dideoxy-beta-L-talose <=> UDP-N-acetyl-beta-L-fucosamine (R10676, EC 5.1.3.28). Catalysed by UDP-N-acetyl-L-fucosamine synthase: ST398NM01_0169.

Reaction sequence 3:
(1) alpha-D-Glucose => alpha-D-Glucose 6-phosphate. ATP + alpha-D-Glucose <=> ADP + alpha-D-Glucose 6-phosphate (R01786, EC 2.7.1.2). Catalysed by glucokinase: ST398NM01_1612.
(2) alpha-D-Glucose 6-phosphate => D-Glucose 1-phosphate. D-Glucose 1-phosphate <=> alpha-D-Glucose 6-phosphate (R00959, EC 5.4.2.2). Catalysed by phosphoglucomutase: ST398NM01_2547.
(3) D-Glucose 1-phosphate => UDP-glucose. UTP + D-Glucose 1-phosphate <=> Diphosphate + UDP-glucose (R00289, EC 2.7.7.9). Catalysed by UTP--glucose-1-phosphate uridylyltransferase: ST398NM01_2549.

Reaction sequence 4:
(1) UDP-N-acetyl-alpha-D-glucosamine <=> UDP-N-acetyl-D-mannosamine (R00420, EC 5.1.3.14). Catalysed by UDP-N-acetylglucosamine 2-epimerase (non-hydrolysing): ST398NM01_0178, ST398NM01_2153.
(2) UDP-N-acetyl-D-mannosamine => UDP-N-acetyl-D-mannosaminouronate. UDP-N-acetyl-D-mannosamine + 2 NAD+ + H2O <=> UDP-N-acetyl-D-mannosaminouronate + 2 NADH + 2 H+ (R03317, EC 1.1.1.336). Catalysed by UDP-N-acetyl-D-mannosaminuronic acid dehydrogenase: ST398NM01_0177.

Further reactions:
  UDP-N-acetyl-alpha-D-glucosamine => UDP-2-acetamido-4-dehydro-2,6-dideoxyglucose. UDP-N-acetyl-alpha-D-glucosamine <=> UDP-2-acetamido-4-dehydro-2,6-dideoxyglucose + H2O (R10266, EC 4.2.1.135). Catalysed by UDP-N-acetylglucosamine 4,6-dehydratase: ST398NM01_0166.
  D-Fructose 6-phosphate <=> D-Mannose 6-phosphate. D-Mannose 6-phosphate <=> D-Fructose 6-phosphate (R00772, EC 5.3.1.8). Catalysed by mannose-6-phosphate isomerase: ST398NM01_2185, ST398NM01_2692.
  UDP-glucose <=> UDP-alpha-D-galactose (R00291, EC 5.1.3.2). Catalysed by UDP-glucose 4-epimerase: ST398NM01_0141.
  alpha-D-Glucose 6-phosphate <=> D-Fructose 6-phosphate (R13199, EC 5.3.1.9). Catalysed by glucose-6-phosphate isomerase: ST398NM01_0945.
  D-Fructose => D-Fructose 6-phosphate. ATP + D-Fructose <=> ADP + D-Fructose 6-phosphate (R00760, EC 2.7.1.4). Catalysed by fructokinase: ST398NM01_2077.

The pathway described above: Biosynthesis of nucleotide sugars - Staphylococcus aureus subsp. aureus 71193 (MSSA)
KEGG pathway sud01250
Class: Pathway map

Modules complete in this genome:
  UDP-Glc biosynthesis, Glc => UDP-Glc (M00549)
  UDP-L-FucNAc biosynthesis, UDP-GlcNAc => UDP-L-FucNAc (M00923)
  UDP-GlcNAc biosynthesis, prokaryotes, Fru-6P => UDP-GlcNAc (M00909)
  UDP-MurNAc biosynthesis, Fru-6P => UDP-MurNAc (M00995)
  UDP-ManNAcA biosynthesis, UDP-GlcNAc => UDP-ManNAcA (M01014)
